Path2Models BMID000000140249: Steroid biosynthesis
Organism: Granulicella mallensis (strain ATCC BAA-1857 / DSM 23137 / MP5ACTX8)
2 reactions and 1 gene.
The model assigns no subsystems; reactions are grouped by the KEGG pathway of their KEGG reaction, so a group may be only a fragment of its pathway. Arrows are two-way because the pipeline did not curate directions.

1. farnesyl-diphosphate:farnesyl-diphosphate farnesyltransferase, EC 2.5.1.-, 2.5.1.103, 2.5.1.21, 2.5.1.96
   2 Farnesyl diphosphate ⇌ diphosphate(3-) + presqualene diphosphate  (intracellular)
   Genes: AciX8_0961

2. presqualene-diphosphate diphosphate-lyase (reducing, squalene-forming), EC 1.3.1.-, 1.3.1.96, 2.5.1.21
   H(+) + presqualene diphosphate + NADPH ⇌ diphosphate(3-) + squalene + NADP(+)  (intracellular)
   Genes: AciX8_0961